One subsystem of Model Exported from COBRA Toolbox (turnbaughlab/2022_Elenta_metabolicReconstructions), a genome-scale metabolic model of an organism or community that the file does not name: 103 reactions and 207 genes.

reaction | equation | compartment | EC | gene rule | PMID
Demand for ATP, Cytosolic | ATP + H2O -> ADP + H+ + phosphate | cytoplasm | - | essentialGapfill | -
Ammonia exchange | Ammonium <-> | extracellular | - | essentialGapfill | -
DNA replication | -> DNA replication | cytoplasm | - | (Eggerthella_lenta_ATCC25559.CDS.3048_CDS or Eggerthella_lenta_ATCC25559.CDS.3048) and (Eggerthella_lenta_ATCC25559.CDS.2713 or Eggerthella_lenta_ATCC25559.CDS.2713_CDS or Eggerthella_lenta_ATCC25559.CDS.1183_CDS or Eggerthella_lenta_ATCC25559.CDS.757 or Eggerthella_lenta_ATCC25559.CDS.1183 or Eggerthella_lenta_ATCC25559.CDS.757_CDS) and (Eggerthella_lenta_ATCC25559.CDS.3044 or Eggerthella_lenta_ATCC25559.CDS.3044_CDS) and unknown gene and (Eggerthella_lenta_ATCC25559.CDS.555 or Eggerthella_lenta_ATCC25559.CDS.802_CDS or Eggerthella_lenta_ATCC25559.CDS.555_CDS or Eggerthella_lenta_ATCC25559.CDS.802) and (Eggerthella_lenta_ATCC25559.CDS.2575 or Eggerthella_lenta_ATCC25559.CDS.2575_CDS) and (Eggerthella_lenta_ATCC25559.CDS.88 or Eggerthella_lenta_ATCC25559.CDS.88_CDS) and unknown gene and (Eggerthella_lenta_ATCC25559.CDS.411_CDS or Eggerthella_lenta_ATCC25559.CDS.411) and (Eggerthella_lenta_ATCC25559.CDS.14_CDS or Eggerthella_lenta_ATCC25559.CDS.630 or Eggerthella_lenta_ATCC25559.CDS.630_CDS or Eggerthella_lenta_ATCC25559.CDS.14) and (Eggerthella_lenta_ATCC25559.CDS.367_CDS or Eggerthella_lenta_ATCC25559.CDS.367) and (Eggerthella_lenta_ATCC25559.CDS.158_CDS or Eggerthella_lenta_ATCC25559.CDS.158) and (Eggerthella_lenta_ATCC25559.CDS.2093_CDS or Eggerthella_lenta_ATCC25559.CDS.2093) and (Eggerthella_lenta_ATCC25559.CDS.3047_CDS or Eggerthella_lenta_ATCC25559.CDS.3047) and (Eggerthella_lenta_ATCC25559.CDS.343 or Eggerthella_lenta_ATCC25559.CDS.343_CDS) and unknown gene and (Eggerthella_lenta_ATCC25559.CDS.3019 or Eggerthella_lenta_ATCC25559.CDS.3019_CDS) and unknown gene and (Eggerthella_lenta_ATCC25559.CDS.3043_CDS or Eggerthella_lenta_ATCC25559.CDS.3043) and (Eggerthella_lenta_ATCC25559.CDS.3027_CDS or Eggerthella_lenta_ATCC25559.CDS.3027) and (Eggerthella_lenta_ATCC25559.CDS.368_CDS or Eggerthella_lenta_ATCC25559.CDS.368) and unknown gene and (Eggerthella_lenta_ATCC25559.CDS.3182 or Eggerthella_lenta_ATCC25559.CDS.3182_CDS) | -
Protein biosynthesis | -> Protein biosynthesis | cytoplasm | - | (Eggerthella_lenta_ATCC25559.CDS.3133 or Eggerthella_lenta_ATCC25559.CDS.3133_CDS) and (Eggerthella_lenta_ATCC25559.CDS.903_CDS or Eggerthella_lenta_ATCC25559.CDS.903) and (Eggerthella_lenta_ATCC25559.CDS.186_CDS or Eggerthella_lenta_ATCC25559.CDS.186) and (Eggerthella_lenta_ATCC25559.CDS.2609_CDS or Eggerthella_lenta_ATCC25559.CDS.2609) and (Eggerthella_lenta_ATCC25559.CDS.619_CDS or Eggerthella_lenta_ATCC25559.CDS.619) and (Eggerthella_lenta_ATCC25559.CDS.2714 or Eggerthella_lenta_ATCC25559.CDS.2714_CDS) and (Eggerthella_lenta_ATCC25559.CDS.2643 or Eggerthella_lenta_ATCC25559.CDS.2643_CDS) and (Eggerthella_lenta_ATCC25559.CDS.995_CDS or Eggerthella_lenta_ATCC25559.CDS.995) and (Eggerthella_lenta_ATCC25559.CDS.354 or Eggerthella_lenta_ATCC25559.CDS.354_CDS) and unknown genes and (Eggerthella_lenta_ATCC25559.CDS.407_CDS or Eggerthella_lenta_ATCC25559.CDS.407) and (Eggerthella_lenta_ATCC25559.CDS.1390_CDS or Eggerthella_lenta_ATCC25559.CDS.1390) and (Eggerthella_lenta_ATCC25559.CDS.431 or Eggerthella_lenta_ATCC25559.CDS.431_CDS) and (Eggerthella_lenta_ATCC25559.CDS.1381 or Eggerthella_lenta_ATCC25559.CDS.1381_CDS) and (Eggerthella_lenta_ATCC25559.CDS.2203_CDS or Eggerthella_lenta_ATCC25559.CDS.2203) and (Eggerthella_lenta_ATCC25559.CDS.1123 or Eggerthella_lenta_ATCC25559.CDS.1123_CDS) and (Eggerthella_lenta_ATCC25559.CDS.1383_CDS or Eggerthella_lenta_ATCC25559.CDS.1383) and (Eggerthella_lenta_ATCC25559.CDS.1382_CDS or Eggerthella_lenta_ATCC25559.CDS.1382) and (Eggerthella_lenta_ATCC25559.CDS.2403 or Eggerthella_lenta_ATCC25559.CDS.2403_CDS) and (Eggerthella_lenta_ATCC25559.CDS.2629_CDS or Eggerthella_lenta_ATCC25559.CDS.2629) and (Eggerthella_lenta_ATCC25559.CDS.1538 or Eggerthella_lenta_ATCC25559.CDS.1538_CDS) and (Eggerthella_lenta_ATCC25559.CDS.2382_CDS or Eggerthella_lenta_ATCC25559.CDS.2382) and (Eggerthella_lenta_ATCC25559.CDS.902 or Eggerthella_lenta_ATCC25559.CDS.902_CDS) and (Eggerthella_lenta_ATCC25559.CDS.2205_CDS or Eggerthella_lenta_ATCC25559.CDS.2205) and (Eggerthella_lenta_ATCC25559.CDS.1225_CDS or Eggerthella_lenta_ATCC25559.CDS.1225) and (Eggerthella_lenta_ATCC25559.CDS.336_CDS or Eggerthella_lenta_ATCC25559.CDS.336) and (Eggerthella_lenta_ATCC25559.CDS.2277 or Eggerthella_lenta_ATCC25559.CDS.2277_CDS) and (Eggerthella_lenta_ATCC25559.CDS.1377 or Eggerthella_lenta_ATCC25559.CDS.1377_CDS) and (Eggerthella_lenta_ATCC25559.CDS.1743 or Eggerthella_lenta_ATCC25559.CDS.1743_CDS) and (Eggerthella_lenta_ATCC25559.CDS.1378 or Eggerthella_lenta_ATCC25559.CDS.1378_CDS) and (Eggerthella_lenta_ATCC25559.CDS.260_CDS or Eggerthella_lenta_ATCC25559.CDS.260) and (Eggerthella_lenta_ATCC25559.CDS.1379_CDS or Eggerthella_lenta_ATCC25559.CDS.1379) and (Eggerthella_lenta_ATCC25559.CDS.1388_CDS or Eggerthella_lenta_ATCC25559.CDS.1388) and (Eggerthella_lenta_ATCC25559.CDS.1375_CDS or Eggerthella_lenta_ATCC25559.CDS.1375) and (Eggerthella_lenta_ATCC25559.CDS.1744 or Eggerthella_lenta_ATCC25559.CDS.1744_CDS) and (Eggerthella_lenta_ATCC25559.CDS.1380 or Eggerthella_lenta_ATCC25559.CDS.1380_CDS) and (Eggerthella_lenta_ATCC25559.CDS.159 or Eggerthella_lenta_ATCC25559.CDS.159_CDS) and (Eggerthella_lenta_ATCC25559.CDS.2362 or Eggerthella_lenta_ATCC25559.CDS.2362_CDS) and (Eggerthella_lenta_ATCC25559.CDS.2675 or Eggerthella_lenta_ATCC25559.CDS.2675_CDS) and (Eggerthella_lenta_ATCC25559.CDS.1688_CDS or Eggerthella_lenta_ATCC25559.CDS.1688) and (Eggerthella_lenta_ATCC25559.CDS.2711_CDS or Eggerthella_lenta_ATCC25559.CDS.2711) and (Eggerthella_lenta_ATCC25559.CDS.1384_CDS or Eggerthella_lenta_ATCC25559.CDS.1384) and (Eggerthella_lenta_ATCC25559.CDS.2676 or Eggerthella_lenta_ATCC25559.CDS.2676_CDS) and (Eggerthella_lenta_ATCC25559.CDS.2712_CDS or Eggerthella_lenta_ATCC25559.CDS.2712) and (Eggerthella_lenta_ATCC25559.CDS.616 or Eggerthella_lenta_ATCC25559.CDS.616_CDS) and (Eggerthella_lenta_ATCC25559.CDS.2674_CDS or Eggerthella_lenta_ATCC25559.CDS.2674) and (Eggerthella_lenta_ATCC25559.CDS.1385 or Eggerthella_lenta_ATCC25559.CDS.1385_CDS) and (Eggerthella_lenta_ATCC25559.CDS.1391 or Eggerthella_lenta_ATCC25559.CDS.1391_CDS) and (Eggerthella_lenta_ATCC25559.CDS.1992_CDS or Eggerthella_lenta_ATCC25559.CDS.1992) and unknown gene and (Eggerthella_lenta_ATCC25559.CDS.450_CDS or Eggerthella_lenta_ATCC25559.CDS.450) and (Eggerthella_lenta_ATCC25559.CDS.1420 or Eggerthella_lenta_ATCC25559.CDS.1420_CDS) and (Eggerthella_lenta_ATCC25559.CDS.3179 or Eggerthella_lenta_ATCC25559.CDS.3179_CDS) and (Eggerthella_lenta_ATCC25559.CDS.430 or Eggerthella_lenta_ATCC25559.CDS.430_CDS) and (Eggerthella_lenta_ATCC25559.CDS.1687 or Eggerthella_lenta_ATCC25559.CDS.1687_CDS) and (Eggerthella_lenta_ATCC25559.CDS.1775_CDS or Eggerthella_lenta_ATCC25559.CDS.1775) and (Eggerthella_lenta_ATCC25559.CDS.1776_CDS or Eggerthella_lenta_ATCC25559.CDS.1776) and (Eggerthella_lenta_ATCC25559.CDS.620_CDS or Eggerthella_lenta_ATCC25559.CDS.620) and (Eggerthella_lenta_ATCC25559.CDS.2200 or Eggerthella_lenta_ATCC25559.CDS.2200_CDS) and (Eggerthella_lenta_ATCC25559.CDS.615_CDS or Eggerthella_lenta_ATCC25559.CDS.615) and (Eggerthella_lenta_ATCC25559.CDS.392 or Eggerthella_lenta_ATCC25559.CDS.392_CDS) and (Eggerthella_lenta_ATCC25559.CDS.1424_CDS or Eggerthella_lenta_ATCC25559.CDS.1424) and (Eggerthella_lenta_ATCC25559.CDS.3174_CDS or Eggerthella_lenta_ATCC25559.CDS.3174) and (Eggerthella_lenta_ATCC25559.CDS.92 or Eggerthella_lenta_ATCC25559.CDS.92_CDS) and (Eggerthella_lenta_ATCC25559.CDS.1389 or Eggerthella_lenta_ATCC25559.CDS.1389_CDS) and (Eggerthella_lenta_ATCC25559.CDS.1539 or Eggerthella_lenta_ATCC25559.CDS.1539_CDS) and (Eggerthella_lenta_ATCC25559.CDS.424 or Eggerthella_lenta_ATCC25559.CDS.424_CDS) and unknown gene and (Eggerthella_lenta_ATCC25559.CDS.1376 or Eggerthella_lenta_ATCC25559.CDS.1376_CDS) and (Eggerthella_lenta_ATCC25559.CDS.1386_CDS or Eggerthella_lenta_ATCC25559.CDS.1386) and (Eggerthella_lenta_ATCC25559.CDS.617_CDS or Eggerthella_lenta_ATCC25559.CDS.617) and (Eggerthella_lenta_ATCC25559.CDS.2202_CDS or Eggerthella_lenta_ATCC25559.CDS.2202) and (Eggerthella_lenta_ATCC25559.CDS.2204 or Eggerthella_lenta_ATCC25559.CDS.2204_CDS) and (Eggerthella_lenta_ATCC25559.CDS.2616_CDS or Eggerthella_lenta_ATCC25559.CDS.2616) and (Eggerthella_lenta_ATCC25559.CDS.1387 or Eggerthella_lenta_ATCC25559.CDS.1387_CDS) and (Eggerthella_lenta_ATCC25559.CDS.614 or Eggerthella_lenta_ATCC25559.CDS.614_CDS) | -
RNA transcription | -> RNA transcription | cytoplasm | - | unknown gene and (Eggerthella_lenta_ATCC25559.CDS.1500_CDS or Eggerthella_lenta_ATCC25559.CDS.1500) and unknown genes and (Eggerthella_lenta_ATCC25559.CDS.347_CDS or Eggerthella_lenta_ATCC25559.CDS.347) and (Eggerthella_lenta_ATCC25559.CDS.2764 or Eggerthella_lenta_ATCC25559.CDS.2764_CDS) and (Eggerthella_lenta_ATCC25559.CDS.427 or Eggerthella_lenta_ATCC25559.CDS.427_CDS) and unknown gene and (Eggerthella_lenta_ATCC25559.CDS.410 or Eggerthella_lenta_ATCC25559.CDS.410_CDS) and (Eggerthella_lenta_ATCC25559.CDS.3080_CDS or Eggerthella_lenta_ATCC25559.CDS.3080) and (Eggerthella_lenta_ATCC25559.CDS.2201_CDS or Eggerthella_lenta_ATCC25559.CDS.2201) and unknown gene and (Eggerthella_lenta_ATCC25559.CDS.2763_CDS or Eggerthella_lenta_ATCC25559.CDS.2763) | -
Sink reaction for peptidoglycan polymer (n-1) subunits | Peptidoglycan polymer (n-1 subunits) <-> | cytoplasm | - | essentialGapfill | -
Boundary reactions, cytoplasm, leaves the system: teichuronic acid (GlcA + GalNac, 45 repeating unit).
Boundary reactions, extracellular, both ways: 2-Oxobutanoate; 4-Aminobutanoate; acetate; Adenosine; Adenosylcobalamin; L-alanine; L-alanyl-L-aspartate; L-alanyl-L-glutamine; L-alanyl-L-glutamate; L-alanylglycine; L-alanyl-L-histidine; L-alanyl-L-leucine; L-alanyl-L-threonine; Allantoin; L-arginine; L-asparagine; arsenite; arsenate; Biotin; calcium(2+); Cob(I)alamin; Cob(II)alamin; Cadmium; L-cysteinylglycine; Choline; Choline sulfate; Chloride; carbon dioxide; Co2+; L-Carnitine; cytosine; Cu2+; etha; Fe2+; Fe3+; Folate; Formate; L-glutamine; L-glutamate; Glycyl-L-asparagine; Glycyl-L-aspartate; Glycerol 3-phosphate; Gly-Cys; Glycyl-L-glutamine; Glycyl-L-glutamate; Glycylleucine; Glycyl-L-methionine; Glycylphenylalanine; Glycylproline; Glycyl-L-tyrosine; proton; Hydrogen; Water; Hg2+; Hypoxanthine; L-isoleucine; potassium; L-lactate; L-leucine; D-Methionine; L-methionine; L-methionyl-L-alanine; L-methionine-R-sulfoxide; L-Methionine Sulfoxide; magnesium; Mn2+; Menaquinone 7; Menaquinone 8; Sodium; NMN; Nitrite; Nitrate; O2; octadecanoate (n-C18:0); Ornithine; Lead; L-phenylalanine; Protoheme; hydrogenphosphate; (R)-Pantothenate; Diphosphate; L-proline; Ubiquinone-8; Riboflavin; sulfate; Succinate; Taurine; Taurodeoxycholic acid; Thiamin; L-tryptophan; L-tyrosine; uracil; L-valine; Xanthine; Zinc.
Boundary reactions, cytoplasm, both ways: Produced biomass.

Genes: essentialGapfill, Eggerthella_lenta_ATCC25559.CDS.3048_CDS, Eggerthella_lenta_ATCC25559.CDS.3048, Eggerthella_lenta_ATCC25559.CDS.2713, Eggerthella_lenta_ATCC25559.CDS.2713_CDS, Eggerthella_lenta_ATCC25559.CDS.1183_CDS, Eggerthella_lenta_ATCC25559.CDS.757, Eggerthella_lenta_ATCC25559.CDS.1183, Eggerthella_lenta_ATCC25559.CDS.757_CDS, Eggerthella_lenta_ATCC25559.CDS.3044, Eggerthella_lenta_ATCC25559.CDS.3044_CDS, Eggerthella_lenta_ATCC25559.CDS.555, Eggerthella_lenta_ATCC25559.CDS.802_CDS, Eggerthella_lenta_ATCC25559.CDS.555_CDS, Eggerthella_lenta_ATCC25559.CDS.802, Eggerthella_lenta_ATCC25559.CDS.2575, Eggerthella_lenta_ATCC25559.CDS.2575_CDS, Eggerthella_lenta_ATCC25559.CDS.88, Eggerthella_lenta_ATCC25559.CDS.88_CDS, Eggerthella_lenta_ATCC25559.CDS.411_CDS, Eggerthella_lenta_ATCC25559.CDS.411, Eggerthella_lenta_ATCC25559.CDS.14_CDS, Eggerthella_lenta_ATCC25559.CDS.630, Eggerthella_lenta_ATCC25559.CDS.630_CDS, Eggerthella_lenta_ATCC25559.CDS.14, Eggerthella_lenta_ATCC25559.CDS.367_CDS, Eggerthella_lenta_ATCC25559.CDS.367, Eggerthella_lenta_ATCC25559.CDS.158_CDS, Eggerthella_lenta_ATCC25559.CDS.158, Eggerthella_lenta_ATCC25559.CDS.2093_CDS, Eggerthella_lenta_ATCC25559.CDS.2093, Eggerthella_lenta_ATCC25559.CDS.3047_CDS, Eggerthella_lenta_ATCC25559.CDS.3047, Eggerthella_lenta_ATCC25559.CDS.343, Eggerthella_lenta_ATCC25559.CDS.343_CDS, Eggerthella_lenta_ATCC25559.CDS.3019, Eggerthella_lenta_ATCC25559.CDS.3019_CDS, Eggerthella_lenta_ATCC25559.CDS.3043_CDS, Eggerthella_lenta_ATCC25559.CDS.3043, Eggerthella_lenta_ATCC25559.CDS.3027_CDS, Eggerthella_lenta_ATCC25559.CDS.3027, Eggerthella_lenta_ATCC25559.CDS.368_CDS, Eggerthella_lenta_ATCC25559.CDS.368, Eggerthella_lenta_ATCC25559.CDS.3182, Eggerthella_lenta_ATCC25559.CDS.3182_CDS, Eggerthella_lenta_ATCC25559.CDS.3133, Eggerthella_lenta_ATCC25559.CDS.3133_CDS, Eggerthella_lenta_ATCC25559.CDS.903_CDS, Eggerthella_lenta_ATCC25559.CDS.903, Eggerthella_lenta_ATCC25559.CDS.186_CDS, Eggerthella_lenta_ATCC25559.CDS.186, Eggerthella_lenta_ATCC25559.CDS.2609_CDS, Eggerthella_lenta_ATCC25559.CDS.2609, Eggerthella_lenta_ATCC25559.CDS.619_CDS, Eggerthella_lenta_ATCC25559.CDS.619, Eggerthella_lenta_ATCC25559.CDS.2714, Eggerthella_lenta_ATCC25559.CDS.2714_CDS, Eggerthella_lenta_ATCC25559.CDS.2643, Eggerthella_lenta_ATCC25559.CDS.2643_CDS, Eggerthella_lenta_ATCC25559.CDS.995_CDS, Eggerthella_lenta_ATCC25559.CDS.995, Eggerthella_lenta_ATCC25559.CDS.354, Eggerthella_lenta_ATCC25559.CDS.354_CDS, Eggerthella_lenta_ATCC25559.CDS.407_CDS, Eggerthella_lenta_ATCC25559.CDS.407, Eggerthella_lenta_ATCC25559.CDS.1390_CDS, Eggerthella_lenta_ATCC25559.CDS.1390, Eggerthella_lenta_ATCC25559.CDS.431, Eggerthella_lenta_ATCC25559.CDS.431_CDS, Eggerthella_lenta_ATCC25559.CDS.1381, Eggerthella_lenta_ATCC25559.CDS.1381_CDS, Eggerthella_lenta_ATCC25559.CDS.2203_CDS, Eggerthella_lenta_ATCC25559.CDS.2203, Eggerthella_lenta_ATCC25559.CDS.1123, Eggerthella_lenta_ATCC25559.CDS.1123_CDS, Eggerthella_lenta_ATCC25559.CDS.1383_CDS, Eggerthella_lenta_ATCC25559.CDS.1383, Eggerthella_lenta_ATCC25559.CDS.1382_CDS, Eggerthella_lenta_ATCC25559.CDS.1382, Eggerthella_lenta_ATCC25559.CDS.2403, Eggerthella_lenta_ATCC25559.CDS.2403_CDS, Eggerthella_lenta_ATCC25559.CDS.2629_CDS, Eggerthella_lenta_ATCC25559.CDS.2629, Eggerthella_lenta_ATCC25559.CDS.1538, Eggerthella_lenta_ATCC25559.CDS.1538_CDS, Eggerthella_lenta_ATCC25559.CDS.2382_CDS, Eggerthella_lenta_ATCC25559.CDS.2382, Eggerthella_lenta_ATCC25559.CDS.902, Eggerthella_lenta_ATCC25559.CDS.902_CDS, Eggerthella_lenta_ATCC25559.CDS.2205_CDS, Eggerthella_lenta_ATCC25559.CDS.2205, Eggerthella_lenta_ATCC25559.CDS.1225_CDS, Eggerthella_lenta_ATCC25559.CDS.1225, Eggerthella_lenta_ATCC25559.CDS.336_CDS, Eggerthella_lenta_ATCC25559.CDS.336, Eggerthella_lenta_ATCC25559.CDS.2277, Eggerthella_lenta_ATCC25559.CDS.2277_CDS, Eggerthella_lenta_ATCC25559.CDS.1377, Eggerthella_lenta_ATCC25559.CDS.1377_CDS, Eggerthella_lenta_ATCC25559.CDS.1743, Eggerthella_lenta_ATCC25559.CDS.1743_CDS, Eggerthella_lenta_ATCC25559.CDS.1378, Eggerthella_lenta_ATCC25559.CDS.1378_CDS, Eggerthella_lenta_ATCC25559.CDS.260_CDS, Eggerthella_lenta_ATCC25559.CDS.260, Eggerthella_lenta_ATCC25559.CDS.1379_CDS, Eggerthella_lenta_ATCC25559.CDS.1379, Eggerthella_lenta_ATCC25559.CDS.1388_CDS, Eggerthella_lenta_ATCC25559.CDS.1388, Eggerthella_lenta_ATCC25559.CDS.1375_CDS, Eggerthella_lenta_ATCC25559.CDS.1375, Eggerthella_lenta_ATCC25559.CDS.1744, Eggerthella_lenta_ATCC25559.CDS.1744_CDS, Eggerthella_lenta_ATCC25559.CDS.1380, Eggerthella_lenta_ATCC25559.CDS.1380_CDS, Eggerthella_lenta_ATCC25559.CDS.159, Eggerthella_lenta_ATCC25559.CDS.159_CDS, Eggerthella_lenta_ATCC25559.CDS.2362, Eggerthella_lenta_ATCC25559.CDS.2362_CDS, Eggerthella_lenta_ATCC25559.CDS.2675, Eggerthella_lenta_ATCC25559.CDS.2675_CDS, Eggerthella_lenta_ATCC25559.CDS.1688_CDS, Eggerthella_lenta_ATCC25559.CDS.1688, Eggerthella_lenta_ATCC25559.CDS.2711_CDS, Eggerthella_lenta_ATCC25559.CDS.2711, Eggerthella_lenta_ATCC25559.CDS.1384_CDS, Eggerthella_lenta_ATCC25559.CDS.1384, Eggerthella_lenta_ATCC25559.CDS.2676, Eggerthella_lenta_ATCC25559.CDS.2676_CDS, Eggerthella_lenta_ATCC25559.CDS.2712_CDS, Eggerthella_lenta_ATCC25559.CDS.2712, Eggerthella_lenta_ATCC25559.CDS.616, Eggerthella_lenta_ATCC25559.CDS.616_CDS, Eggerthella_lenta_ATCC25559.CDS.2674_CDS, Eggerthella_lenta_ATCC25559.CDS.2674, Eggerthella_lenta_ATCC25559.CDS.1385, Eggerthella_lenta_ATCC25559.CDS.1385_CDS, Eggerthella_lenta_ATCC25559.CDS.1391, Eggerthella_lenta_ATCC25559.CDS.1391_CDS, Eggerthella_lenta_ATCC25559.CDS.1992_CDS, Eggerthella_lenta_ATCC25559.CDS.1992, Eggerthella_lenta_ATCC25559.CDS.450_CDS, Eggerthella_lenta_ATCC25559.CDS.450, Eggerthella_lenta_ATCC25559.CDS.1420, Eggerthella_lenta_ATCC25559.CDS.1420_CDS, Eggerthella_lenta_ATCC25559.CDS.3179, Eggerthella_lenta_ATCC25559.CDS.3179_CDS, Eggerthella_lenta_ATCC25559.CDS.430, Eggerthella_lenta_ATCC25559.CDS.430_CDS, Eggerthella_lenta_ATCC25559.CDS.1687, Eggerthella_lenta_ATCC25559.CDS.1687_CDS, Eggerthella_lenta_ATCC25559.CDS.1775_CDS, Eggerthella_lenta_ATCC25559.CDS.1775, Eggerthella_lenta_ATCC25559.CDS.1776_CDS, Eggerthella_lenta_ATCC25559.CDS.1776, Eggerthella_lenta_ATCC25559.CDS.620_CDS, Eggerthella_lenta_ATCC25559.CDS.620, Eggerthella_lenta_ATCC25559.CDS.2200, Eggerthella_lenta_ATCC25559.CDS.2200_CDS, Eggerthella_lenta_ATCC25559.CDS.615_CDS, Eggerthella_lenta_ATCC25559.CDS.615, Eggerthella_lenta_ATCC25559.CDS.392, Eggerthella_lenta_ATCC25559.CDS.392_CDS, Eggerthella_lenta_ATCC25559.CDS.1424_CDS, Eggerthella_lenta_ATCC25559.CDS.1424, Eggerthella_lenta_ATCC25559.CDS.3174_CDS, Eggerthella_lenta_ATCC25559.CDS.3174, Eggerthella_lenta_ATCC25559.CDS.92, Eggerthella_lenta_ATCC25559.CDS.92_CDS, Eggerthella_lenta_ATCC25559.CDS.1389, Eggerthella_lenta_ATCC25559.CDS.1389_CDS, Eggerthella_lenta_ATCC25559.CDS.1539, Eggerthella_lenta_ATCC25559.CDS.1539_CDS, Eggerthella_lenta_ATCC25559.CDS.424, Eggerthella_lenta_ATCC25559.CDS.424_CDS, Eggerthella_lenta_ATCC25559.CDS.1376, Eggerthella_lenta_ATCC25559.CDS.1376_CDS, Eggerthella_lenta_ATCC25559.CDS.1386_CDS, Eggerthella_lenta_ATCC25559.CDS.1386, Eggerthella_lenta_ATCC25559.CDS.617_CDS, Eggerthella_lenta_ATCC25559.CDS.617, Eggerthella_lenta_ATCC25559.CDS.2202_CDS, Eggerthella_lenta_ATCC25559.CDS.2202, Eggerthella_lenta_ATCC25559.CDS.2204, Eggerthella_lenta_ATCC25559.CDS.2204_CDS, Eggerthella_lenta_ATCC25559.CDS.2616_CDS, Eggerthella_lenta_ATCC25559.CDS.2616, Eggerthella_lenta_ATCC25559.CDS.1387, Eggerthella_lenta_ATCC25559.CDS.1387_CDS, Eggerthella_lenta_ATCC25559.CDS.614, Eggerthella_lenta_ATCC25559.CDS.614_CDS, Eggerthella_lenta_ATCC25559.CDS.1500_CDS, Eggerthella_lenta_ATCC25559.CDS.1500, Eggerthella_lenta_ATCC25559.CDS.347_CDS, Eggerthella_lenta_ATCC25559.CDS.347, Eggerthella_lenta_ATCC25559.CDS.2764, Eggerthella_lenta_ATCC25559.CDS.2764_CDS, Eggerthella_lenta_ATCC25559.CDS.427, Eggerthella_lenta_ATCC25559.CDS.427_CDS, Eggerthella_lenta_ATCC25559.CDS.410, Eggerthella_lenta_ATCC25559.CDS.410_CDS, Eggerthella_lenta_ATCC25559.CDS.3080_CDS, Eggerthella_lenta_ATCC25559.CDS.3080, Eggerthella_lenta_ATCC25559.CDS.2201_CDS, Eggerthella_lenta_ATCC25559.CDS.2201, Eggerthella_lenta_ATCC25559.CDS.2763_CDS, Eggerthella_lenta_ATCC25559.CDS.2763

Subsystem: Exchange/demand reaction